One subsystem of Skeletal Muscle ['T1(81436)'] (ACabbia/tissueModels-distance), a genome-scale metabolic model of an organism or community that the file does not name: 12 reactions and 17 genes.
The model file names no subsystems; reactions are grouped by the subsystem or pathway that their identifiers have in BiGG, VMH, KEGG or MetaCyc, so a group may be only a fragment of its pathway.

1. Fucokinase, EC 2.7.1.52
   ATP(4-) + L-fucose -> ADP(3-) + L-fucopyranose 1-phosphate + H+  (cytoplasm)
   Genes: HGNC:29500

2. fucose-1-phosphate guanylyltransferase, EC 2.7.7.30
   L-fucopyranose 1-phosphate + GTP(4-) + H+ <-> GDP-L-fucose(2-) + diphosphate(3-)  (cytoplasm)
   Genes: HGNC:19661 or HGNC:3825

3. GDP-L-fucose synthase, EC 1.1.1.271
   GDP-4-dehydro-6-deoxy-alpha-D-mannose(2-) + H+ + NADPH(4-) -> GDP-L-fucose(2-) + NADP(3-)  (cytoplasm)
   Genes: HGNC:12390

4. aldose reductase, EC 1.1.1.19, 1.1.1.2, 1.1.1.21
   D-glucopyranose + H+ + NADPH(4-) -> NADP(3-) + sorbitol  (cytoplasm)
   Genes: HGNC:380 or HGNC:381 or HGNC:389

5. sorbitol dehydrogenase, EC 1.1.1.14, 1.1.1.15
   NAD(1-) + sorbitol -> D-fructose + H+ + NADH(2-)  (cytoplasm)
   Genes: HGNC:11184

6. Glycolysis / Glyconeogenesis EC:2.7.1.1
   D-fructose + ITP(3-) -> D-fructose 6-phosphate(2-) + H+ + IDP(3-)  (cytoplasm)
   Genes: HGNC:4922 or HGNC:4923 or HGNC:4925

7. 6-phosphofructo-2-kinase, EC 2.7.1.105
   ATP(4-) + D-fructose 6-phosphate(2-) -> ADP(3-) + beta-D-fructofuranose 2,6-bisphosphate(4-) + H+  (cytoplasm)
   Genes: HGNC:8872 or HGNC:8873 or HGNC:8874 or HGNC:8875

8. Fructose-2,6-bisphosphate 2-phosphatase, EC 3.1.3.46
   beta-D-fructofuranose 2,6-bisphosphate(4-) + H2O -> D-fructose 6-phosphate(2-) + phosphate  (cytoplasm)
   Genes: HGNC:3606 or HGNC:3607 or HGNC:8872 or HGNC:8873 or HGNC:8874 or HGNC:8875

9. Glycolysis / Glyconeogenesis EC:2.7.1.1
   dATP(4-) + D-fructose -> dADP(3-) + D-fructose 6-phosphate(2-) + H+  (cytoplasm)
   Genes: HGNC:4922 or HGNC:4923 or HGNC:4925

10. triokinase, EC 2.7.1.28
   ATP(4-) + D-glyceraldehyde -> ADP(3-) + glyceraldehyde 3-phosphate(2-) + H+  (cytoplasm)

11. Glycolysis / Glyconeogenesis EC:2.7.1.1
   ITP(3-) + D-mannose -> H+ + IDP(3-) + D-mannose 6-phosphate  (cytoplasm)
   Genes: HGNC:4922 or HGNC:4923 or HGNC:4925

12. Glycolysis / Glyconeogenesis EC:2.7.1.1
   dATP(4-) + D-mannose -> dADP(3-) + H+ + D-mannose 6-phosphate  (cytoplasm)
   Genes: HGNC:4922 or HGNC:4923 or HGNC:4925

Subsystem: Fructose and mannose metabolism